# Peptidoglycan biosynthesis - Enterobacter sp. HNDS-6
KEGG pathway enth00550
Organism: Enterobacter sp. HNDS-6 (Prokaryotes > Bacteria > Enterobacteria > Enterobacter)
Genes are placed on KEGG's reference pathway by orthology. The organism may not use every step.
Only part of this genome's gene assignments is listed here.
Class: Metabolism > Glycan biosynthesis and metabolism

Peptidoglycan is a macromolecule made of long aminosugar strands cross-linked by short peptides. It forms the cell wall in bacteria surrounding the cytoplasmic membrane. The glycan strands are typically comprised of repeating N-acetylglucosamine (GlcNAc) and N-acetylmuramic acid (MurNAc) disaccharides. Each MurNAc is linked to a peptide of three to five amino acid residues. Disaccharide subunits are first assembled on the cytoplasmic side of the bacterial membrane on a polyisoprenoid anchor (lipid I and II). Polymerization of disaccharide subunits by transglycosylases and cross-linking of glycan strands by transpeptidases occur on the other side of the membrane. Bacterial cell wall biosynthesis inhibitors form a major class of antibiotics.

Reactions:
- UDP-N-acetyl-alpha-D-glucosamine => UDP-N-acetyl-3-(1-carboxyvinyl)-D-glucosamine. Phosphoenolpyruvate + UDP-N-acetyl-alpha-D-glucosamine <=> UDP-N-acetyl-3-(1-carboxyvinyl)-D-glucosamine + Orthophosphate (R00660, EC 2.5.1.7). Catalysed by UDP-N-acetylglucosamine 1-carboxyvinyltransferase: murA (ABFI50_06545).
- UDP-N-acetylmuramoyl-L-alanine => UDP-N-acetylmuramoyl-L-alanyl-D-glutamate. ATP + UDP-N-acetylmuramoyl-L-alanine + D-Glutamate <=> ADP + Orthophosphate + UDP-N-acetylmuramoyl-L-alanyl-D-glutamate (R02783, EC 6.3.2.9). Catalysed by UDP-N-acetylmuramoylalanine--D-glutamate ligase: murD (ABFI50_12745).
- UDP-N-acetylmuramoyl-L-alanyl-gamma-D-glutamyl-L-lysine + D-Alanyl-D-alanine => UDPMurNAc(oyl-L-Ala-D-gamma-Glu-L-Lys-D-Ala-D-Ala). ATP + UDP-N-acetylmuramoyl-L-alanyl-gamma-D-glutamyl-L-lysine + D-Alanyl-D-alanine <=> ADP + Orthophosphate + UDPMurNAc(oyl-L-Ala-D-gamma-Glu-L-Lys-D-Ala-D-Ala) (R04573, EC 6.3.2.10). Catalysed by UDP-N-acetylmuramoyl-tripeptide--D-alanyl-D-alanine ligase: murF (ABFI50_12735).
- MurAc(oyl-L-Ala-D-gamma-Glu-L-Lys-D-Ala-D-Ala)-diphospho-undecaprenol => Undecaprenyl-diphospho-N-acetylmuramoyl-(N-acetylglucosamine)-L-alanyl-gamma-D-glutamyl-L-lysyl-D-alanyl-D-alanine. MurAc(oyl-L-Ala-D-gamma-Glu-L-Lys-D-Ala-D-Ala)-diphospho-undecaprenol + UDP-N-acetyl-alpha-D-glucosamine <=> Undecaprenyl-diphospho-N-acetylmuramoyl-(N-acetylglucosamine)-L-alanyl-gamma-D-glutamyl-L-lysyl-D-alanyl-D-alanine + UDP (R05662, EC 2.4.1.227). Catalysed by UDP-N-acetylglucosamine--N-acetylmuramyl-(pentapeptide) pyrophosphoryl-undecaprenol N-acetylglucosamine transferase: murG (ABFI50_12755).
- UDP-N-acetylmuramoyl-L-alanyl-D-glutamate => UDP-N-acetylmuramoyl-L-alanyl-gamma-D-glutamyl-meso-2,6-diaminopimelate. ATP + UDP-N-acetylmuramoyl-L-alanyl-D-glutamate + meso-2,6-Diaminoheptanedioate <=> ADP + Orthophosphate + UDP-N-acetylmuramoyl-L-alanyl-gamma-D-glutamyl-meso-2,6-diaminopimelate (R02788, EC 6.3.2.13). Catalysed by UDP-N-acetylmuramoyl-L-alanyl-D-glutamate--2,6-diaminopimelate ligase: murE (ABFI50_12730).
- UDP-N-acetylmuramoyl-L-alanyl-gamma-D-glutamyl-meso-2,6-diaminopimelate + D-Alanyl-D-alanine => UDP-N-acetylmuramoyl-L-alanyl-D-glutamyl-6-carboxy-L-lysyl-D-alanyl-D-alanine. ATP + UDP-N-acetylmuramoyl-L-alanyl-gamma-D-glutamyl-meso-2,6-diaminopimelate + D-Alanyl-D-alanine <=> ADP + Orthophosphate + UDP-N-acetylmuramoyl-L-alanyl-D-glutamyl-6-carboxy-L-lysyl-D-alanyl-D-alanine (R04617, EC 6.3.2.10). Catalysed by UDP-N-acetylmuramoyl-tripeptide--D-alanyl-D-alanine ligase: murF.
- Undecaprenyl-diphospho-N-acetylmuramoyl-L-alanyl-D-glutamyl-meso-2,6-diaminopimeloyl-D-alanyl-D-alanine => Undecaprenyl-diphospho-N-acetylmuramoyl-(N-acetylglucosamine)-L-alanyl-D-glutamyl-meso-2,6-diaminopimeloyl-D-alanyl-D-alanine. Undecaprenyl-diphospho-N-acetylmuramoyl-L-alanyl-D-glutamyl-meso-2,6-diaminopimeloyl-D-alanyl-D-alanine + UDP-N-acetyl-alpha-D-glucosamine <=> Undecaprenyl-diphospho-N-acetylmuramoyl-(N-acetylglucosamine)-L-alanyl-D-glutamyl-meso-2,6-diaminopimeloyl-D-alanyl-D-alanine + UDP (R05032, EC 2.4.1.227). Catalysed by UDP-N-acetylglucosamine--N-acetylmuramyl-(pentapeptide) pyrophosphoryl-undecaprenol N-acetylglucosamine transferase: murG.
- trans,trans-Farnesyl diphosphate => di-trans,poly-cis-Undecaprenyl diphosphate. trans,trans-Farnesyl diphosphate + 8 Isopentenyl diphosphate <=> di-trans,poly-cis-Undecaprenyl diphosphate + 8 Diphosphate (R06447, EC 2.5.1.31). Catalysed by undecaprenyl diphosphate synthase: ispU (ABFI50_13225).
- di-trans,poly-cis-Undecaprenyl diphosphate => di-trans,poly-cis-Undecaprenyl phosphate. di-trans,poly-cis-Undecaprenyl diphosphate + H2O <=> di-trans,poly-cis-Undecaprenyl phosphate + Orthophosphate (R05627, EC 3.6.1.27). Catalysed by undecaprenyl-diphosphatase: bacA (ABFI50_05790); undecaprenyl-diphosphatase: ybjG (ABFI50_16170).

Other genes on the map:
- ftsW (ABFI50_12750): peptidoglycan glycosyltransferase [K03588; EC 2.4.99.28]
- mrcB (ABFI50_13085): penicillin-binding protein 1B [K05365; EC 2.4.99.28, 3.4.16.4]
- mrcA (ABFI50_07565): penicillin-binding protein 1A [K05366; EC 2.4.99.28, 3.4.16.4]
- pbpC (ABFI50_03450): penicillin-binding protein 1C [K05367; EC 2.4.99.28]
- mrdA (ABFI50_15235): penicillin-binding protein 2 [K05515; EC 3.4.16.4]
- mrdB (ABFI50_15230): peptidoglycan glycosyltransferase [K05837; EC 2.4.99.28]
- dacD (ABFI50_01415): serine-type D-Ala-D-Ala carboxypeptidase (penicillin-binding protein 5/6) [K07258; EC 3.4.16.4]
- dacA (ABFI50_15220): serine-type D-Ala-D-Ala carboxypeptidase (penicillin-binding protein 5/6) [K07258; EC 3.4.16.4]
- dacC (ABFI50_16160): serine-type D-Ala-D-Ala carboxypeptidase (penicillin-binding protein 5/6) [K07258; EC 3.4.16.4]
